# Fatty acid metabolism - Hymenobacter latericius
KEGG pathway hyq01212
Organism: Hymenobacter latericius (Prokaryotes > Bacteria > Bacteroidota > Hymenobacter)
Derived from the reference map by orthology, which does not show that the pathway is active here.
Only part of this genome's gene assignments is listed here.
Class: Pathway map

Reactions:
Acetyl-[acyl-carrier protein] + Malonyl-[acyl-carrier protein] => Acetoacetyl-[acp]. Acetyl-[acyl-carrier protein] + Malonyl-[acyl-carrier protein] <=> Acetoacetyl-[acp] + CO2 + Acyl-carrier protein (R04355, EC 2.3.1.179). Catalysed by 3-oxoacyl-[acyl-carrier-protein] synthase II: fabF (OIS50_10495).
Butyryl-[acp] + Malonyl-[acyl-carrier protein] => 3-Oxohexanoyl-[acp]. Butyryl-[acp] + Malonyl-[acyl-carrier protein] <=> 3-Oxohexanoyl-[acp] + CO2 + Acyl-carrier protein (R04952, EC 2.3.1.179). Catalysed by 3-oxoacyl-[acyl-carrier-protein] synthase II: fabF.
Hexanoyl-[acp] + Malonyl-[acyl-carrier protein] => 3-Oxooctanoyl-[acp]. Hexanoyl-[acp] + Malonyl-[acyl-carrier protein] <=> 3-Oxooctanoyl-[acp] + CO2 + Acyl-carrier protein (R04957, EC 2.3.1.179). Catalysed by 3-oxoacyl-[acyl-carrier-protein] synthase II: fabF.
Octanoyl-[acp] + Malonyl-[acyl-carrier protein] => 3-Oxodecanoyl-[acp]. Octanoyl-[acp] + Malonyl-[acyl-carrier protein] <=> 3-Oxodecanoyl-[acp] + CO2 + Acyl-carrier protein (R04960, EC 2.3.1.179). Catalysed by 3-oxoacyl-[acyl-carrier-protein] synthase II: fabF.
Decanoyl-[acp] + Malonyl-[acyl-carrier protein] => 3-Oxododecanoyl-[acp]. Decanoyl-[acp] + Malonyl-[acyl-carrier protein] <=> 3-Oxododecanoyl-[acp] + CO2 + Acyl-carrier protein (R04963, EC 2.3.1.179). Catalysed by 3-oxoacyl-[acyl-carrier-protein] synthase II: fabF.
Dodecanoyl-[acyl-carrier protein] + Malonyl-[acyl-carrier protein] => 3-Oxotetradecanoyl-[acp]. Dodecanoyl-[acyl-carrier protein] + Malonyl-[acyl-carrier protein] <=> 3-Oxotetradecanoyl-[acp] + CO2 + Acyl-carrier protein (R04726, EC 2.3.1.179). Catalysed by 3-oxoacyl-[acyl-carrier-protein] synthase II: fabF.
Tetradecanoyl-[acp] + Malonyl-[acyl-carrier protein] => 3-Oxohexadecanoyl-[acp]. Tetradecanoyl-[acp] + Malonyl-[acyl-carrier protein] <=> 3-Oxohexadecanoyl-[acp] + CO2 + Acyl-carrier protein (R04968, EC 2.3.1.179). Catalysed by 3-oxoacyl-[acyl-carrier-protein] synthase II: fabF.
(S)-3-Hydroxyhexadecanoyl-CoA <=> 3-Oxopalmitoyl-CoA. (S)-3-Hydroxyhexadecanoyl-CoA + NAD+ <=> 3-Oxopalmitoyl-CoA + NADH + H+ (R04737, EC 1.1.1.35). Catalysed by 3-hydroxyacyl-CoA dehydrogenase: OIS50_17035.
(S)-3-Hydroxytetradecanoyl-CoA <=> 3-Oxotetradecanoyl-CoA. (S)-3-Hydroxytetradecanoyl-CoA + NAD+ <=> 3-Oxotetradecanoyl-CoA + NADH (R04739, EC 1.1.1.35). Catalysed by 3-hydroxyacyl-CoA dehydrogenase: OIS50_17035.
(S)-3-Hydroxydodecanoyl-CoA <=> 3-Oxododecanoyl-CoA. (S)-3-Hydroxydodecanoyl-CoA + NAD+ <=> 3-Oxododecanoyl-CoA + NADH + H+ (R04741, EC 1.1.1.35). Catalysed by 3-hydroxyacyl-CoA dehydrogenase: OIS50_17035.
(S)-Hydroxydecanoyl-CoA <=> 3-Oxodecanoyl-CoA. (S)-Hydroxydecanoyl-CoA + NAD+ <=> 3-Oxodecanoyl-CoA + NADH + H+ (R04743, EC 1.1.1.35). Catalysed by 3-hydroxyacyl-CoA dehydrogenase: OIS50_17035.
(S)-3-Hydroxyoctanoyl-CoA <=> 3-Oxooctanoyl-CoA. (S)-3-Hydroxyoctanoyl-CoA + NAD+ <=> 3-Oxooctanoyl-CoA + NADH + H+ (R04745, EC 1.1.1.35). Catalysed by 3-hydroxyacyl-CoA dehydrogenase: OIS50_17035.
(S)-Hydroxyhexanoyl-CoA <=> 3-Oxohexanoyl-CoA. (S)-Hydroxyhexanoyl-CoA + NAD+ <=> 3-Oxohexanoyl-CoA + NADH + H+ (R04748, EC 1.1.1.35). Catalysed by 3-hydroxyacyl-CoA dehydrogenase: OIS50_17035.
(S)-3-Hydroxybutanoyl-CoA <=> Acetoacetyl-CoA. (S)-3-Hydroxybutanoyl-CoA + NAD+ <=> Acetoacetyl-CoA + NADH + H+ (R01975, EC 1.1.1.35). Catalysed by 3-hydroxyacyl-CoA dehydrogenase: OIS50_17035.
Acetyl-CoA => Malonyl-CoA. ATP + Acetyl-CoA + HCO3- <=> ADP + Orthophosphate + Malonyl-CoA (R00742, EC 6.4.1.2). Catalysed by acetyl-CoA carboxylase, biotin carboxylase subunit: accC (OIS50_05550), accC (OIS50_06880); acetyl-CoA carboxylase carboxyl transferase subunit beta: accD (OIS50_18835); acetyl-CoA carboxylase biotin carboxyl carrier protein: accB (OIS50_06875).
Hexadecanoyl-[acp] => 3-Oxostearoyl-[acp]. Hexadecanoyl-[acp] + Malonyl-[acyl-carrier protein] <=> 3-Oxostearoyl-[acp] + Acyl-carrier protein + CO2 (R07762, EC 2.3.1.179). Catalysed by 3-oxoacyl-[acyl-carrier-protein] synthase II: fabF.

Modules complete in this genome:
Fatty acid biosynthesis, elongation (M00083)
